One subsystem of The Consensus Genome-Scale Metabolic Model of Yeast (kaistsystemsbiology/MEResource), a genome-scale metabolic model of Saccharomyces cerevisiae S288C: 3 reactions and 3 genes.
The model file names no subsystems; reactions are grouped by the subsystem or pathway that their identifiers have in BiGG, VMH, KEGG or MetaCyc, so a group may be only a fragment of its pathway.

1. citrate to cis-aconitate(3-), EC 4.2.1.3
   citrate <-> cis-aconitate + H2O  (mitochondrion)
   Genes: ACO1
   Evidence: PMID 21623372

2. cis-aconitate(3-) to isocitrate, EC 4.2.1.3
   cis-aconitate + H2O <-> isocitrate  (mitochondrion)
   Genes: ACO1
   Evidence: PMID 21623372

3. pyruvate carboxylase, EC 6.4.1.1
   ATP + bicarbonate + pyruvate -> ADP + H+ + oxaloacetate + phosphate  (cytoplasm)
   Genes: PYC2 or PYC1

Genes: ACO1, PYC2, PYC1

Subsystem: TCA cycle